One subsystem of KBase model GCF_000196315.1, a genome-scale metabolic model of Croceibacter atlanticus HTCC2559: 15 reactions and 14 genes.
The model file names no subsystems; reactions are grouped by the subsystem or pathway that their identifiers have in BiGG, VMH, KEGG or MetaCyc, so a group may be only a fragment of its pathway.

reaction | equation | compartment | EC | gene rule | PMID
5-Amino-2-oxopentanoate:2-oxoglutarate aminotransferase | 2-Oxoglutarate + L-histidinol-phosphate <-> L-Glutamate + imidazole acetol-phosphate | cytosol | 2.6.1.9 | hisC [CA2559_RS08905] | -
N-Formimino-L-glutamate formiminohydrolase | L-Glutamate + Formamide -> H2O + N-Formimino-L-glutamate | cytosol | 3.5.3.8 | CA2559_RS08935 | -
1-(5-phospho-D-ribosyl)-ATP:diphosphate phospho-alpha-D-ribosyl-transferase | ATP + PRPP -> PPi + H+ + Phosphoribosyl-ATP | cytosol | 2.4.2.17 | hisG [CA2559_RS08915] | -
Phosphoribosyl-ATP pyrophosphohydrolase | H2O + Phosphoribosyl-ATP -> PPi + 2 H+ + Phosphoribosyl-AMP | cytosol | 3.6.1.31 | hisIE [CA2559_RS08875] | -
1-(5-phospho-D-ribosyl)-AMP 1,6-hydrolase | H2O + Phosphoribosyl-AMP <-> phosphoribosylformiminoaicar-phosphate | cytosol | 3.5.4.19 | hisIE [CA2559_RS08875] | -
N-(5'-Phospho-D-ribosylformimino)-5-amino-1- (5''-phospho-D-ribosyl)-4-imidazolecarboxamide ketol-isomerase | H+ + phosphoribosylformiminoaicar-phosphate <-> phosphoribulosylformimino-AICAR-phosphate | cytosol | 5.3.1.16 | hisA [CA2559_RS08885] | -
Imidazole-glycerol-3-phosphate synthase | L-Glutamine + phosphoribulosylformimino-AICAR-phosphate -> L-Glutamate + 2 H+ + D-erythro-imidazol-glycerol-phosphate + AICAR | cytosol | 2.4.2.-, 4.1.3.-, 4.3.2.10 | hisH [CA2559_RS08890] and hisF [CA2559_RS08880] | -
D-erythro-1-(Imidazol-4-yl)glycerol 3-phosphate hydro-lyase | D-erythro-imidazol-glycerol-phosphate -> H2O + imidazole acetol-phosphate | cytosol | 4.2.1.19 | hisB [CA2559_RS08895] | -
L-Histidinol-phosphate phosphohydrolase | H2O + L-histidinol-phosphate -> Phosphate + L-Histidinol | cytosol | 3.1.3.15 | hisB [CA2559_RS08895] | -
L-Histidinol:NAD+ oxidoreductase | NAD + L-Histidinol <-> NADH + H+ + L-Histidinal | cytosol | 1.1.1.23 | hisD [CA2559_RS08910] | -
L-Histidinal:NAD+ oxidoreductase | H2O + NAD + L-Histidinal -> NADH + 2 H+ + L-Histidine | cytosol | 1.1.1.23 | hisD [CA2559_RS08910] | -
L-histidine ammonia-lyase (urocanate-forming) | L-Histidine -> NH3 + Urocanate | cytosol | 4.3.1.3 | CA2559_RS03930 and hutH [CA2559_RS11020] | -
4,5-Dihydro-4-oxo-5-imidazolepropanoate hydro-lyase | H+ + 4-Imidazolone-5-propanoate <-> H2O + Urocanate | cytosol | 4.2.1.49 | CA2559_RS00595 | -
4-imidazolone-5-propanoate amidohydrolase | H2O + H+ + 4-Imidazolone-5-propanoate -> N-Formimino-L-glutamate | cytosol | 3.5.2.7 | hutI [CA2559_RS08940] | -
Imidazole acetaldehyde:NAD+ oxidoreductase | H2O + NAD + Imidazole acetaldehyde -> NADH + 2 H+ + 4-Imidazoleacetate | cytosol | 1.2.1.3 | CA2559_RS08840 | -

Subsystem: Histidine metabolism